KBase model GCF_000626635.1: Pyrimidine metabolism
Organism: Draconibacterium orientale
55 reactions and 32 genes.
The model file names no subsystems; reactions are grouped by the subsystem or pathway that their identifiers have in BiGG, VMH, KEGG or MetaCyc, so a group may be only a fragment of its pathway.

1. ATP:CMP phosphotransferase (rxn00364_c0), EC 2.7.4.14, 2.7.4.25
   ATP + CMP + H+ <=> ADP + CDP  (cytosol)
   Genes: FH5T_RS09085

2. 2'-Deoxycytidine diphosphate:oxidized-thioredoxin 2'-oxidoreductase (rxn06076_c0), EC 1.17.4.1
   CDP + trdrd => H2O + dCDP + trdox  (cytosol)
   Genes: FH5T_RS07285 or FH5T_RS07280

3. ATP:dCDP phosphotransferase (rxn01673_c0), EC 2.7.4.6
   ATP + dCDP <=> ADP + dCTP  (cytosol)
   Genes: FH5T_RS18995

4. dCTP:cytidine 5'-phosphotransferase (rxn01705_c0), EC 2.7.1.48
   dCTP + Cytidine <=> CMP + H+ + dCDP  (cytosol)
   Genes: FH5T_RS13415

5. ATP:dCMP phosphotransferase (rxn01219_c0), EC 2.7.4.14, 2.7.4.25
   ATP + H+ + dCMP <=> ADP + dCDP  (cytosol)
   Genes: FH5T_RS09085

6. dCTP:uridine 5'-phosphotransferase (rxn01674_c0), EC 2.7.1.48
   Uridine + dCTP <=> H+ + UMP + dCDP  (cytosol)
   Genes: FH5T_RS13415

7. dATP:uridine 5'-phosphotransferase (rxn01129_c0), EC 2.7.1.48
   dATP + Uridine <=> H+ + UMP + dADP  (cytosol)
   Genes: FH5T_RS13415

8. dTTP:uridine 5'-phosphotransferase (rxn01516_c0), EC 2.7.1.48
   Uridine + TTP <=> H+ + UMP + dTDP  (cytosol)
   Genes: FH5T_RS13415

9. Uridine 5'-monophosphate phosphohydrolase (rxn00708_c0), EC 3.1.3.5
   H2O + UMP => Phosphate + Uridine  (cytosol)
   Genes: FH5T_RS13470 and FH5T_RS13475

10. UTP:uridine 5'-phosphotransferase (rxn00712_c0), EC 2.7.1.48
   UTP + Uridine <=> UDP + H+ + UMP  (cytosol)
   Genes: FH5T_RS13415

11. dGTP:uridine 5'-phosphotransferase (rxn01370_c0), EC 2.7.1.48
   dGTP + Uridine <=> H+ + UMP + dGDP  (cytosol)
   Genes: FH5T_RS13415

12. GTP:uridine 5'-phosphotransferase (rxn00713_c0), EC 2.7.1.48
   GTP + Uridine <=> GDP + H+ + UMP  (cytosol)
   Genes: FH5T_RS13415 or FH5T_RS03660

13. ATP:uridine 5'-phosphotransferase (rxn00709_c0), EC 2.7.1.48
   ATP + Uridine <=> ADP + H+ + UMP  (cytosol)
   Genes: FH5T_RS13415 or FH5T_RS03660

14. dUTP:uridine 5'-phosphotransferase (rxn01679_c0), EC 2.7.1.48
   Uridine + dUTP <=> H+ + UMP + dUDP  (cytosol)
   Genes: FH5T_RS13415

15. ITP:uridine 5'-phosphotransferase (rxn00715_c0), EC 2.7.1.48
   ITP + Uridine <=> H+ + IDP + UMP  (cytosol)
   Genes: FH5T_RS13415 or FH5T_RS03660

16. ITP:cytidine 5'-phosphotransferase (rxn00707_c0), EC 2.7.1.48
   ITP + Cytidine <=> CMP + H+ + IDP  (cytosol)
   Genes: FH5T_RS09085

17. ATP:UMP phosphotransferase (rxn00119_c0), EC 2.7.4.14, 2.7.4.22, 2.7.4.4
   ATP + H+ + UMP => ADP + UDP  (cytosol)

18. dUTP:cytidine 5'-phosphotransferase (rxn01706_c0), EC 2.7.1.48
   dUTP + Cytidine <=> CMP + H+ + dUDP  (cytosol)
   Genes: FH5T_RS13415

19. ATP:dUDP phosphotransferase (rxn01678_c0), EC 2.7.4.6
   ATP + dUDP <=> ADP + dUTP  (cytosol)
   Genes: FH5T_RS18995

20. dUTP nucleotidohydrolase (rxn01519_c0), EC 3.6.1.19, 3.6.1.23
   H2O + dUTP => PPi + 2 H+ + dUMP  (cytosol)
   Genes: FH5T_RS07490

21. ATP:deoxyuridine 5'-phosphotransferase (rxn01518_c0), EC 2.7.1.21
   ATP + Deoxyuridine <=> ADP + H+ + dUMP  (cytosol)
   Genes: FH5T_RS11825

22. 2'-Deoxyuridine 5'-monophosphate phosphohydrolase (rxn01521_c0), EC 3.1.3.5
   H2O + dUMP => Phosphate + Deoxyuridine  (cytosol)
   Genes: (FH5T_RS13475 and FH5T_RS13470) or FH5T_RS02905

23. deoxyuridine:orthophosphate 2-deoxy-D-ribosyltransferase (rxn01799_c0), EC 2.4.2.1, 2.4.2.23, 2.4.2.3
   Phosphate + Deoxyuridine <=> Uracil + deoxyribose-1-phosphate  (cytosol)
   Genes: FH5T_RS10730 and FH5T_RS19175

24. uracil hydro-lyase (adding D-ribose 5-phosphate;pseudouridine-5'-phosphate-forming) (rxn00776_c0), EC 3.2.-.-, 4.2.1.70
   Uracil + ribose-5-phosphate => H2O + Pseudouridine 5'-phosphate  (cytosol)
   Genes: (FH5T_RS13000 and FH5T_RS04790) or (FH5T_RS10610 and FH5T_RS11885)

25. UMP:diphosphate phospho-alpha-D-ribosyltransferase (rxn00711_c0), EC 2.4.2.9
   Uracil + PRPP => PPi + H+ + UMP  (cytosol)
   Genes: FH5T_RS04710

26. 5,10-Methylenetetrahydrofolate:dUMP C-methyltransferase (rxn01520_c0), EC 2.1.1.45
   5-10-Methylenetetrahydrofolate + dUMP => dTMP + Dihydrofolate  (cytosol)
   Genes: FH5T_RS04585

27. Thymidylate 5'-phosphohydrolase (rxn01145_c0), EC 3.1.3.35, 3.1.3.5
   H2O + dTMP => Phosphate + Thymidine  (cytosol)
   Genes: FH5T_RS13470 and FH5T_RS13475

28. ATP:thymidine 5'-phosphotransferase (rxn01143_c0), EC 2.7.1.21
   ATP + Thymidine <=> ADP + H+ + dTMP  (cytosol)
   Genes: FH5T_RS11825

29. ATP:dTMP phosphotransferase (rxn01513_c0), EC 2.7.4.12, 2.7.4.13, 2.7.4.9
   ATP + H+ + dTMP => ADP + dTDP  (cytosol)

30. dTTP:cytidine 5'-phosphotransferase (rxn01515_c0), EC 2.7.1.48
   TTP + Cytidine <=> CMP + H+ + dTDP  (cytosol)
   Genes: FH5T_RS13415

31. ATP:dTDP phosphotransferase (rxn01512_c0), EC 2.7.4.6
   ATP + dTDP <=> ADP + TTP  (cytosol)
   Genes: FH5T_RS18995

32. dGTP:cytidine 5'-phosphotransferase (rxn01510_c0), EC 2.7.1.48
   dGTP + Cytidine <=> CMP + H+ + dGDP  (cytosol)
   Genes: FH5T_RS13415

33. dATP:cytidine 5'-phosphotransferase (rxn01128_c0), EC 2.7.1.48
   dATP + Cytidine <=> CMP + H+ + dADP  (cytosol)
   Genes: FH5T_RS13415

34. NADPH:oxidized-thioredoxin oxidoreductase (rxn05289_c0), EC 1.6.4.5, 1.8.1.9
   NADPH + H+ + trdox <=> NADP + trdrd  (cytosol)
   Genes: FH5T_RS01945

35. 2'-Deoxyuridine 5'-triphosphate:oxydized-thioredoxin 2'-oxidoreductase (rxn05235_c0), EC 1.17.4.2
   CTP + trdrd => H2O + dCTP + trdox  (cytosol)
   Genes: FH5T_RS07260

36. 2'-Deoxyuridine 5'-triphosphate:oxydized-thioredoxin 2'-oxidoreductase (rxn05236_c0), EC 1.17.4.2
   UTP + trdrd => H2O + dUTP + trdox  (cytosol)
   Genes: FH5T_RS07260

37. 2'-Deoxyuridine 5'-diphosphate:oxidized-thioredoxin 2'-oxidoreductase (rxn06075_c0), EC 1.17.4.1
   UDP + trdrd => H2O + dUDP + trdox  (cytosol)
   Genes: FH5T_RS07285 or FH5T_RS07280

38. ATP:CDP phosphotransferase (rxn00409_c0), EC 2.7.4.6
   ATP + CDP <=> ADP + CTP  (cytosol)
   Genes: FH5T_RS18995

39. UTP:ammonia ligase(ADP-forming) (rxn00410_c0), EC 6.3.4.2
   ATP + NH3 + UTP <=> ADP + Phosphate + CTP + 2 H+  (cytosol)
   Genes: FH5T_RS17925

40. 2'-Deoxycytidine 5'-monophosphate phosphohydrolase (rxn01218_c0), EC 3.1.3.-, 3.1.3.5
   H2O + dCMP => Phosphate + Deoxycytidine  (cytosol)
   Genes: FH5T_RS13475 and FH5T_RS13470

41. Deoxycytidine aminohydrolase (rxn01800_c0), EC 3.5.4.14, 3.5.4.5
   H2O + H+ + Deoxycytidine => NH3 + Deoxyuridine  (cytosol)
   Genes: FH5T_RS03350

42. dCMP aminohydrolase (rxn01217_c0), EC 3.5.4.12
   H2O + H+ + dCMP => NH3 + dUMP  (cytosol)
   Genes: FH5T_RS07975

43. Orotidine-5'-phosphate:diphosphate phospho-alpha-D-ribosyl-transferase (rxn01362_c0), EC 2.4.2.10
   PRPP + Orotate => PPi + H+ + Orotidylic acid  (cytosol)
   Genes: FH5T_RS09200

44. orotidine-5'-phosphate carboxy-lyase (UMP-forming) (rxn00710_c0), EC 4.1.1.23
   H+ + Orotidylic acid => CO2 + UMP  (cytosol)
   Genes: FH5T_RS08985

45. (S)-Dihydroorotate amidohydrolase (rxn01465_c0), EC 3.5.2.3
   H2O + S-Dihydroorotate <=> H+ + N-Carbamoyl-L-aspartate  (cytosol)
   Genes: FH5T_RS10835

46. Cytidine-5'-monophosphate phosphohydrolase (rxn00363_c0), EC 3.1.3.5, 3.1.3.91
   H2O + CMP => Phosphate + Cytidine  (cytosol)
   Genes: FH5T_RS13470 and FH5T_RS13475

47. GTP:cytidine 5'-phosphotransferase (rxn00369_c0), EC 2.7.1.-, 2.7.1.48
   GTP + Cytidine <=> GDP + CMP + H+  (cytosol)
   Genes: FH5T_RS13415 or FH5T_RS03660

48. ATP:cytidine 5'-phosphotransferase (rxn00365_c0), EC 2.7.1.-, 2.7.1.213, 2.7.1.48
   ATP + Cytidine <=> ADP + CMP + H+  (cytosol)
   Genes: FH5T_RS13415 or FH5T_RS03660

49. UTP:cytidine 5'-phosphotransferase (rxn00368_c0), EC 2.7.1.48
   UTP + Cytidine <=> UDP + CMP + H+  (cytosol)
   Genes: FH5T_RS13415 or FH5T_RS03660

50. Cytidine aminohydrolase (rxn01368_c0), EC 3.5.4.5
   H2O + H+ + Cytidine => NH3 + Uridine  (cytosol)
   Genes: FH5T_RS03350

51. P1,P4-bis(5'-uridyl)-tetraphosphate uridylohydrolase (rxn00714_c0), EC 3.6.1.17
   H2O + UppppU => UTP + H+ + UMP  (cytosol)
   Genes: FH5T_RS09205

52. UTP:L-glutamine amido-ligase (ADP-forming) (rxn00412_c0), EC 6.3.4.2
   H2O + ATP + L-Glutamine + UTP => ADP + Phosphate + L-Glutamate + CTP + 2 H+  (cytosol)
   Genes: FH5T_RS17925

53. ATP:UDP phosphotransferase (rxn00117_c0), EC 2.7.4.6
   ATP + UDP <=> ADP + UTP  (cytosol)
   Genes: FH5T_RS18995

54. hydrogen-carbonate:L-glutamine amido-ligase (ADP-forming, carbamate-phosphorylating) (rxn00414_c0), EC 6.3.5.5
   H2O + 2 ATP + L-Glutamine + H2CO3 => 2 ADP + Phosphate + L-Glutamate + 2 H+ + Carbamoylphosphate  (cytosol)
   Genes: FH5T_RS09590 and FH5T_RS09580

55. Carbamoyl-phosphate:L-aspartate carbamoyltransferase (rxn01018_c0), EC 2.1.3.2
   L-Aspartate + Carbamoylphosphate => Phosphate + H+ + N-Carbamoyl-L-aspartate  (cytosol)
   Genes: FH5T_RS00025 or FH5T_RS00030